One subsystem of SRR9206145.asm1 (Gibbons-Lab/2021_microbiome_course_data), a genome-scale metabolic model of an organism or community that the file does not name: 6 reactions and 4 genes.
The model file names no subsystems; reactions are grouped by the subsystem or pathway that their identifiers have in BiGG, VMH, KEGG or MetaCyc, so a group may be only a fragment of its pathway.

- 4-aminobenzoate-glutamate + H2O + H+ ⇌ 4-Aminobenzoate + D-Glutamate in the cytosol. DACL, no gene assigned.
- 2 Amino 4 hydroxy 6 hydroxymethyl 7 8 dihydropteridine + 4-Aminobenzoate → Dihydropteroate + H2O in the cytosol. Dihydropteroate synthase, encoded by k141_203_55. MetaNetX MNXR142732.
- Folate + H+ + NADH → 7,8-Dihydrofolate + NAD+ in the cytosol. Dihydrofolate:NAD+ oxidoreductase (EC 1.5.1.3), encoded by k141_134_173. KEGG R02235; MetaNetX MNXR97399.
- Dihydroneopterin → 2 Amino 4 hydroxy 6 hydroxymethyl 7 8 dihydropteridine + Glycolaldehyde in the cytosol. Dihydroneopterin aldolase, encoded by k141_60_53 or k141_69_12. MetaNetX MNXR138235.
- Folate + 2 H+ + 2 NADH → 2 NAD+ + 5,6,7,8-Tetrahydrofolate in the cytosol. 5,6,7,8-Tetrahydrofolate:NAD+ oxidoreductase (EC 1.5.1.3), encoded by k141_134_173. KEGG R00937; MetaNetX MNXR104809.
- Folate + 2 H+ + 2 NADPH → 2 NADP+ + 5,6,7,8-Tetrahydrofolate in the cytosol. 5,6,7,8-Tetrahydrofolate:NADP+ oxidoreductase (EC 1.5.1.3), encoded by k141_134_173. KEGG R00940; MetaNetX MNXR104810.

Genes: k141_134_173, k141_60_53, k141_69_12, k141_203_55

Subsystem: Folate biosynthesis